One subsystem of AGORA2 Bacteroides sp 3 2 5, a genome-scale metabolic model of Bacteroides sp 3 2 5, version 2.01: 18 reactions and 5 genes.

1. Hydrolysis of L-alanyl-L-aspartate, EC 3.4.11.23
   L-alanyl-L-aspartate + H2O <=> L-alanine + L-aspartate  (cytosol)
   Genes: 457392.3.peg.1961 or 457392.3.peg.2709 or 457392.3.peg.3596 or 457392.3.peg.406 or 457392.3.peg.522
   MetaNetX MNXR63966

2. Hydrolysis of L-alanyl-L-glutamine, EC 3.4.11.23
   L-alanyl-L-glutamine + H2O <=> L-alanine + L-glutamine  (cytosol)
   Genes: 457392.3.peg.1961 or 457392.3.peg.2709 or 457392.3.peg.3596 or 457392.3.peg.406 or 457392.3.peg.522
   MetaNetX MNXR63967

3. Hydrolysis of L-alanyl-L-glutamate, EC 3.4.11.23
   L-alanyl-L-glutamate + H2O <=> L-alanine + L-glutamate  (cytosol)
   Genes: 457392.3.peg.1961 or 457392.3.peg.2709 or 457392.3.peg.3596 or 457392.3.peg.406 or 457392.3.peg.522
   MetaNetX MNXR46338

4. Hydrolysis of L-alanylglycine, EC 3.4.11.23
   L-alanylglycine + H2O <=> L-alanine + Glycine  (cytosol)
   Genes: 457392.3.peg.1961 or 457392.3.peg.2709 or 457392.3.peg.3596 or 457392.3.peg.406 or 457392.3.peg.522
   MetaNetX MNXR63968

5. Hydrolysis of L-alanyl-L-histidine, EC 3.4.11.23
   L-alanyl-L-histidine + H2O <=> L-alanine + L-histidine  (cytosol)
   Genes: 457392.3.peg.1961 or 457392.3.peg.2709 or 457392.3.peg.3596 or 457392.3.peg.406 or 457392.3.peg.522
   MetaNetX MNXR63969

6. Hydrolysis of L-alanyl-L-leucine, EC 3.4.11.23
   L-alanyl-L-leucine + H2O <=> L-alanine + L-leucine  (cytosol)
   Genes: 457392.3.peg.1961 or 457392.3.peg.2709 or 457392.3.peg.3596 or 457392.3.peg.406 or 457392.3.peg.522
   MetaNetX MNXR14387

7. Hydrolysis of L-alanyl-L-threonine, EC 3.4.11.23
   L-alanyl-L-threonine + H2O <=> L-alanine + L-threonine  (cytosol)
   Genes: 457392.3.peg.1961 or 457392.3.peg.2709 or 457392.3.peg.3596 or 457392.3.peg.406 or 457392.3.peg.522
   MetaNetX MNXR80879

8. Hydrolysis of L-methionyl-L-alanine, EC 3.4.11.23
   H2O + L-methionyl-L-alanine <=> L-alanine + L-methionine  (cytosol)
   Genes: 457392.3.peg.1961 or 457392.3.peg.2709 or 457392.3.peg.3596 or 457392.3.peg.406 or 457392.3.peg.522
   MetaNetX MNXR80876

9. Hydrolysis of Glycyl-L-methionine, EC 3.4.11.23
   Glycyl-L-methionine + H2O <=> Glycine + L-methionine  (cytosol)
   Genes: 457392.3.peg.1961 or 457392.3.peg.2709 or 457392.3.peg.3596 or 457392.3.peg.406 or 457392.3.peg.522
   MetaNetX MNXR63965

10. Hydrolysis of Glycyl-L-asparagine, EC 3.4.11.23
   Glycyl-L-asparagine + H2O <=> L-asparagine + Glycine  (cytosol)
   Genes: 457392.3.peg.1961 or 457392.3.peg.2709 or 457392.3.peg.3596 or 457392.3.peg.406 or 457392.3.peg.522
   MetaNetX MNXR63971

11. Hydrolysis of Glycyl-L-aspartate, EC 3.4.11.23
   Glycyl-L-aspartate + H2O <=> L-aspartate + Glycine  (cytosol)
   Genes: 457392.3.peg.1961 or 457392.3.peg.2709 or 457392.3.peg.3596 or 457392.3.peg.406 or 457392.3.peg.522
   MetaNetX MNXR63975

12. Hydrolysis of Glycyl-L-glutamine, EC 3.4.11.23
   Glycyl-L-glutamine + H2O <=> L-glutamine + Glycine  (cytosol)
   Genes: 457392.3.peg.1961 or 457392.3.peg.2709 or 457392.3.peg.3596 or 457392.3.peg.406 or 457392.3.peg.522
   MetaNetX MNXR63972

13. Hydrolysis of Glycyl-L-glutamate, EC 3.4.11.23
   Glycyl-L-glutamate + H2O <=> L-glutamate + Glycine  (cytosol)
   Genes: 457392.3.peg.1961 or 457392.3.peg.2709 or 457392.3.peg.3596 or 457392.3.peg.406 or 457392.3.peg.522
   MetaNetX MNXR63973

14. Hydrolysis of Glycylleucine, EC 3.4.11.2
   Glycylleucine + H2O <=> Glycine + L-leucine  (cytosol)
   Genes: 457392.3.peg.1961 or 457392.3.peg.2709 or 457392.3.peg.3596 or 457392.3.peg.406 or 457392.3.peg.522
   MetaNetX MNXR100349

15. Hydrolysis of Glycylphenylalanine, EC 3.4.11.2
   Glycylphenylalanine + H2O <=> Glycine + L-phenylalanine  (cytosol)
   Genes: 457392.3.peg.1961 or 457392.3.peg.2709 or 457392.3.peg.3596 or 457392.3.peg.406 or 457392.3.peg.522
   MetaNetX MNXR100357

16. Hydrolysis of Prolylglycine, EC 3.4.13.18
   Glycylproline + H2O <=> Glycine + L-proline  (cytosol)
   Genes: 457392.3.peg.1961 or 457392.3.peg.2709 or 457392.3.peg.3596 or 457392.3.peg.406 or 457392.3.peg.522
   MetaNetX MNXR100360

17. Hydrolysis of Glycyl-L-tyrosine, EC 3.4.11.23
   Glycyl-L-tyrosine + H2O <=> Glycine + L-tyrosine  (cytosol)
   Genes: 457392.3.peg.1961 or 457392.3.peg.2709 or 457392.3.peg.3596 or 457392.3.peg.406 or 457392.3.peg.522
   MetaNetX MNXR29607

18. Gly-Cys aminopeptidase
   Gly-Cys + H2O => L-cysteine + Glycine  (cytosol)
   Genes: 457392.3.peg.1961 or 457392.3.peg.2709 or 457392.3.peg.3596 or 457392.3.peg.406 or 457392.3.peg.522
   MetaNetX MNXR29604

Genes: 457392.3.peg.1961, 457392.3.peg.2709, 457392.3.peg.3596, 457392.3.peg.406, 457392.3.peg.522

Subsystem: Peptide metabolism